A KEGG organism pathway
Organism: Shewanella sp. WE21 (Prokaryotes > Bacteria > other Gammaproteobacteria > Shewanella)
Derived from the reference map by orthology, which does not show that the pathway is active here.

Reaction sequence 1
1) 5-Phospho-alpha-D-ribose 1-diphosphate + L-Glutamine => 5-Phosphoribosylamine. 5-Phosphoribosylamine + Diphosphate + L-Glutamate <=> L-Glutamine + 5-Phospho-alpha-D-ribose 1-diphosphate + H2O (R01072, EC 2.4.2.14). Catalysed by amidophosphoribosyltransferase: CKQ84_16615.
2) 5-Phosphoribosylamine => 5'-Phosphoribosylglycinamide. ATP + 5-Phosphoribosylamine + Glycine <=> ADP + Orthophosphate + 5'-Phosphoribosylglycinamide (R04144, EC 6.3.4.13). Catalysed by phosphoribosylamine---glycine ligase: CKQ84_05260.
3) 5'-Phosphoribosylglycinamide => 5'-Phosphoribosyl-N-formylglycinamide. 10-Formyltetrahydrofolate + 5'-Phosphoribosylglycinamide <=> Tetrahydrofolate + 5'-Phosphoribosyl-N-formylglycinamide (R04325, EC 2.1.2.2). Catalysed by phosphoribosylglycinamide formyltransferase 1: CKQ84_22695. Alternatively: Formate + ATP + 5'-Phosphoribosylglycinamide <=> ADP + Orthophosphate + 5'-Phosphoribosyl-N-formylglycinamide (R06974, EC 6.3.1.21). Catalysed by phosphoribosylglycinamide formyltransferase 2: CKQ84_02505.
4) 5'-Phosphoribosyl-N-formylglycinamide => 2-(Formamido)-N1-(5'-phosphoribosyl)acetamidine. ATP + 5'-Phosphoribosyl-N-formylglycinamide + L-Glutamine + H2O <=> ADP + Orthophosphate + 2-(Formamido)-N1-(5'-phosphoribosyl)acetamidine + L-Glutamate (R04463, EC 6.3.5.3). Catalysed by phosphoribosylformylglycinamidine synthase: CKQ84_15130.
5) 2-(Formamido)-N1-(5'-phosphoribosyl)acetamidine => Aminoimidazole ribotide. ATP + 2-(Formamido)-N1-(5'-phosphoribosyl)acetamidine <=> ADP + Orthophosphate + Aminoimidazole ribotide (R04208, EC 6.3.3.1). Catalysed by phosphoribosylformylglycinamidine cyclo-ligase: CKQ84_22690.
6) Aminoimidazole ribotide => 5-Carboxyamino-1-(5-phospho-D-ribosyl)imidazole. ATP + Aminoimidazole ribotide + HCO3- <=> ADP + Orthophosphate + 5-Carboxyamino-1-(5-phospho-D-ribosyl)imidazole (R07404, EC 6.3.4.18). Catalysed by 5-(carboxyamino)imidazole ribonucleotide synthase: CKQ84_02260.
7) 5-Carboxyamino-1-(5-phospho-D-ribosyl)imidazole <=> 1-(5-Phospho-D-ribosyl)-5-amino-4-imidazolecarboxylate (R07405, EC 5.4.99.18). Catalysed by 5-(carboxyamino)imidazole ribonucleotide mutase: purE (CKQ84_02255).
8) 1-(5-Phospho-D-ribosyl)-5-amino-4-imidazolecarboxylate <=> 1-(5'-Phosphoribosyl)-5-amino-4-(N-succinocarboxamide)-imidazole. ATP + 1-(5-Phospho-D-ribosyl)-5-amino-4-imidazolecarboxylate + L-Aspartate <=> ADP + Orthophosphate + 1-(5'-Phosphoribosyl)-5-amino-4-(N-succinocarboxamide)-imidazole (R04591, EC 6.3.2.6). Catalysed by phosphoribosylaminoimidazole-succinocarboxamide synthase: CKQ84_11065.
9) 1-(5'-Phosphoribosyl)-5-amino-4-(N-succinocarboxamide)-imidazole <=> 1-(5'-Phosphoribosyl)-5-amino-4-imidazolecarboxamide. 1-(5'-Phosphoribosyl)-5-amino-4-(N-succinocarboxamide)-imidazole <=> Fumarate + 1-(5'-Phosphoribosyl)-5-amino-4-imidazolecarboxamide (R04559, EC 4.3.2.2). Catalysed by adenylosuccinate lyase: CKQ84_21255.
10) 1-(5'-Phosphoribosyl)-5-amino-4-imidazolecarboxamide => 1-(5'-Phosphoribosyl)-5-formamido-4-imidazolecarboxamide. 10-Formyltetrahydrofolate + 1-(5'-Phosphoribosyl)-5-amino-4-imidazolecarboxamide <=> Tetrahydrofolate + 1-(5'-Phosphoribosyl)-5-formamido-4-imidazolecarboxamide (R04560, EC 2.1.2.3). Catalysed by phosphoribosylaminoimidazolecarboxamide formyltransferase / IMP cyclohydrolase: purH (CKQ84_05255).
11) 1-(5'-Phosphoribosyl)-5-formamido-4-imidazolecarboxamide <=> IMP. IMP + H2O <=> 1-(5'-Phosphoribosyl)-5-formamido-4-imidazolecarboxamide (R01127, EC 3.5.4.10). Catalysed by phosphoribosylaminoimidazolecarboxamide formyltransferase / IMP cyclohydrolase: purH.

Reaction sequence 2
1) IMP => Xanthosine 5'-phosphate. IMP + NAD+ + H2O <=> Xanthosine 5'-phosphate + NADH + H+ (R01130, EC 1.1.1.205). Catalysed by IMP dehydrogenase: CKQ84_15110.
2) Xanthosine 5'-phosphate => GMP. ATP + Xanthosine 5'-phosphate + Ammonia <=> AMP + Diphosphate + GMP (R01230, EC 6.3.5.2). Catalysed by GMP synthase (glutamine-hydrolysing): CKQ84_03075, CKQ84_15115. Alternatively: ATP + Xanthosine 5'-phosphate + L-Glutamine + H2O <=> AMP + Diphosphate + GMP + L-Glutamate (R01231, EC 6.3.5.2). Catalysed by GMP synthase (glutamine-hydrolysing): CKQ84_03075, CKQ84_15115.
3) GMP <=> GDP. ATP + GMP <=> ADP + GDP (R00332, EC 2.7.4.8). Catalysed by guanylate kinase: CKQ84_10150.
4) GDP <=> GTP. ATP + GDP <=> ADP + GTP (R00330, EC 2.7.4.6). Catalysed by nucleoside-diphosphate kinase: CKQ84_20775.

Reaction sequence 3
1) IMP => N6-(1,2-Dicarboxyethyl)-AMP. GTP + IMP + L-Aspartate <=> GDP + Orthophosphate + N6-(1,2-Dicarboxyethyl)-AMP (R01135, EC 6.3.4.4). Catalysed by adenylosuccinate synthase: CKQ84_11665, CKQ84_13880.
2) N6-(1,2-Dicarboxyethyl)-AMP => AMP. N6-(1,2-Dicarboxyethyl)-AMP <=> Fumarate + AMP (R01083, EC 4.3.2.2). Catalysed by adenylosuccinate lyase: CKQ84_21255.
3) AMP <=> ADP. ATP + AMP <=> 2 ADP (R00127, EC 2.7.4.3). Catalysed by adenylate kinase: CKQ84_17670.
4) ADP <=> ATP. ATP + NDP <=> ADP + Nucleoside triphosphate (R00331, EC 2.7.4.6). Catalysed by nucleoside-diphosphate kinase: CKQ84_20775.

Reaction sequence 4
1) ADP => dADP. dADP + Thioredoxin disulfide + H2O <=> Thioredoxin + ADP (R02017, EC 1.17.4.1). Catalysed by ribonucleoside-diphosphate reductase alpha chain: CKQ84_20365; ribonucleoside-diphosphate reductase beta chain: CKQ84_20370.
2) dADP <=> dATP. ATP + dADP <=> ADP + dATP (R01137, EC 2.7.4.6). Catalysed by nucleoside-diphosphate kinase: CKQ84_20775.
3) New starting compound: GDP => dGDP. dGDP + Thioredoxin disulfide + H2O <=> GDP + Thioredoxin (R02019, EC 1.17.4.1). Catalysed by ribonucleoside-diphosphate reductase alpha chain: CKQ84_20365; ribonucleoside-diphosphate reductase beta chain: CKQ84_20370.
4) dGDP <=> dGTP. ATP + dGDP <=> ADP + dGTP (R01857, EC 2.7.4.6). Catalysed by nucleoside-diphosphate kinase: CKQ84_20775.
5) New starting compound: CDP => dCDP. dCDP + Thioredoxin disulfide + H2O <=> Thioredoxin + CDP (R02024, EC 1.17.4.1). Catalysed by ribonucleoside-diphosphate reductase alpha chain: CKQ84_20365; ribonucleoside-diphosphate reductase beta chain: CKQ84_20370.
6) dCDP => dCTP. ATP + dCDP <=> ADP + dCTP (R02326, EC 2.7.4.6). Catalysed by nucleoside-diphosphate kinase: CKQ84_20775.
7) New starting compound: UDP => dUDP. dUDP + Thioredoxin disulfide + H2O <=> Thioredoxin + UDP (R02018, EC 1.17.4.1). Catalysed by ribonucleoside-diphosphate reductase alpha chain: CKQ84_20365; ribonucleoside-diphosphate reductase beta chain: CKQ84_20370.
8) dUDP => dUTP. ATP + dUDP <=> ADP + dUTP (R02331, EC 2.7.4.6). Catalysed by nucleoside-diphosphate kinase: CKQ84_20775.

Reaction sequence 5 (genes listed for only part of it)
1) AMP => IMP. Reaction R00181. No gene is listed for this step.
2) IMP => Inosine. IMP + H2O <=> Inosine + Orthophosphate (R01126, EC 3.1.3.5, 3.1.3.-). Catalysed by 5'-nucleotidase: CKQ84_15055; 5'-nucleotidase: CKQ84_22700; 5'/3'-nucleotidase: CKQ84_14375; 5'-nucleotidase / UDP-sugar diphosphatase: ushA (CKQ84_17405); GMP/IMP 5'-nucleotidase: CKQ84_09035.
3) From the substrate of step 1: AMP => Adenosine. AMP + H2O <=> Adenosine + Orthophosphate (R00183, EC 3.1.3.5). Catalysed by 5'-nucleotidase: CKQ84_15055; 5'-nucleotidase: CKQ84_22700; 5'/3'-nucleotidase: CKQ84_14375; 5'-nucleotidase / UDP-sugar diphosphatase: ushA.
4) Adenosine => Inosine. Adenosine + H2O <=> Inosine + Ammonia (R01560, EC 3.5.4.4). Catalysed by adenosine deaminase: CKQ84_07485; purine-nucleoside/S-methyl-5'-thioadenosine phosphorylase / adenosine deaminase: CKQ84_02345.
5) Inosine <=> Hypoxanthine. Inosine + Orthophosphate <=> Hypoxanthine + alpha-D-Ribose 1-phosphate (R01863, EC 2.4.2.1). Catalysed by purine-nucleoside phosphorylase: CKQ84_14660; purine-nucleoside phosphorylase: deoD (CKQ84_13755), deoD (CKQ84_22330); purine-nucleoside/S-methyl-5'-thioadenosine phosphorylase / adenosine deaminase: CKQ84_02345; purine/pyrimidine-nucleoside phosphorylase: CKQ84_09640.
6) Hypoxanthine => Xanthine. Reaction R01768 or R01769. No gene is listed for this step.
7) Xanthine => Urate. Reaction R02103 or R02107. No gene is listed for this step.

Reaction sequence 6 (genes listed for only part of it)
1) GMP => Guanosine. GMP + H2O <=> Guanosine + Orthophosphate (R01227, EC 3.1.3.5, 3.1.3.-). Catalysed by 5'-nucleotidase: CKQ84_15055; 5'-nucleotidase: CKQ84_22700; 5'/3'-nucleotidase: CKQ84_14375; 5'-nucleotidase / UDP-sugar diphosphatase: ushA; GMP/IMP 5'-nucleotidase: CKQ84_09035.
2) Guanosine <=> Guanine. Guanosine + Orthophosphate <=> Guanine + alpha-D-Ribose 1-phosphate (R02147, EC 2.4.2.1). Catalysed by purine-nucleoside phosphorylase: CKQ84_14660; purine-nucleoside phosphorylase: deoD; purine-nucleoside/S-methyl-5'-thioadenosine phosphorylase / adenosine deaminase: CKQ84_02345; purine/pyrimidine-nucleoside phosphorylase: CKQ84_09640.
3) Guanine => Xanthine. Reaction R01676. No gene is listed for this step.
4) Xanthine => Urate. Reaction R02103 or R02107. No gene is listed for this step.

Further reactions
  D-Ribose 5-phosphate => 5-Phospho-alpha-D-ribose 1-diphosphate. ATP + D-Ribose 5-phosphate <=> AMP + 5-Phospho-alpha-D-ribose 1-diphosphate (R01049, EC 2.7.6.1). Catalysed by ribose-phosphate pyrophosphokinase: CKQ84_03750, CKQ84_17325.
  1-(5'-Phosphoribosyl)-5-amino-4-imidazolecarboxamide <=> 5-Amino-4-imidazolecarboxyamide. 1-(5'-Phosphoribosyl)-5-amino-4-imidazolecarboxamide + Diphosphate <=> 5-Amino-4-imidazolecarboxyamide + 5-Phospho-alpha-D-ribose 1-diphosphate (R04378, EC 2.4.2.7). Catalysed by adenine phosphoribosyltransferase: CKQ84_17455.
  AMP => Adenine. AMP + H2O <=> Adenine + D-Ribose 5-phosphate (R00182, EC 3.2.2.4). Catalysed by pyrimidine/purine-5'-nucleotide nucleosidase: CKQ84_00850.
  Hypoxanthine => IMP. IMP + Diphosphate <=> Hypoxanthine + 5-Phospho-alpha-D-ribose 1-diphosphate (R01132, EC 2.4.2.8). Catalysed by hypoxanthine phosphoribosyltransferase: hpt (CKQ84_03605).
  Adenine <=> Deoxyadenosine. Deoxyadenosine + Orthophosphate <=> Adenine + 2-Deoxy-D-ribose 1-phosphate (R02557, EC 2.4.2.1). Catalysed by purine-nucleoside phosphorylase: CKQ84_14660; purine-nucleoside phosphorylase: deoD.
  dAMP <=> dADP. ATP + dAMP <=> ADP + dADP (R01547, EC 2.7.4.3). Catalysed by adenylate kinase: CKQ84_17670.
  dAMP <=> Deoxyadenosine. dAMP + H2O <=> Deoxyadenosine + Orthophosphate (R02088, EC 3.1.3.5, 3.1.3.89). Catalysed by 5'-nucleotidase: CKQ84_15055; 5'-nucleotidase: CKQ84_22700; 5'/3'-nucleotidase: CKQ84_14375; 5'-deoxynucleotidase: CKQ84_19565; 5'-nucleotidase / UDP-sugar diphosphatase: ushA.
  Deoxyadenosine => Deoxyinosine. Deoxyadenosine + H2O <=> Deoxyinosine + Ammonia (R02556, EC 3.5.4.4). Catalysed by adenosine deaminase: CKQ84_07485.
  Deoxyinosine <=> Hypoxanthine. Deoxyinosine + Orthophosphate <=> Hypoxanthine + 2-Deoxy-D-ribose 1-phosphate (R02748, EC 2.4.2.1). Catalysed by purine-nucleoside phosphorylase: CKQ84_14660; purine-nucleoside phosphorylase: deoD.
  AMP <=> Adenine. AMP + Diphosphate <=> Adenine + 5-Phospho-alpha-D-ribose 1-diphosphate (R00190, EC 2.4.2.7). Catalysed by adenine phosphoribosyltransferase: CKQ84_17455.
  Inosine <=> IMP. ATP + Inosine <=> ADP + IMP (R01131, EC 2.7.1.73). Catalysed by inosine kinase: CKQ84_17685.
  Adenosine <=> Adenine. Adenosine + Orthophosphate <=> Adenine + alpha-D-Ribose 1-phosphate (R01561, EC 2.4.2.1). Catalysed by purine-nucleoside phosphorylase: CKQ84_14660; purine-nucleoside phosphorylase: deoD; purine-nucleoside/S-methyl-5'-thioadenosine phosphorylase / adenosine deaminase: CKQ84_02345; purine/pyrimidine-nucleoside phosphorylase: CKQ84_09640.
  Xanthine => Xanthosine 5'-phosphate. Xanthosine 5'-phosphate + Diphosphate <=> Xanthine + 5-Phospho-alpha-D-ribose 1-diphosphate (R02142, EC 2.4.2.8). Catalysed by hypoxanthine phosphoribosyltransferase: hpt.
  Xanthosine 5'-phosphate => Xanthosine. Xanthosine 5'-phosphate + H2O <=> Xanthosine + Orthophosphate (R02719, EC 3.1.3.5). Catalysed by 5'-nucleotidase: CKQ84_15055; 5'-nucleotidase: CKQ84_22700; 5'/3'-nucleotidase: CKQ84_14375; 5'-nucleotidase / UDP-sugar diphosphatase: ushA.
  Xanthosine <=> Xanthine. Xanthosine + Orthophosphate <=> Xanthine + alpha-D-Ribose 1-phosphate (R02297, EC 2.4.2.1). Catalysed by purine-nucleoside phosphorylase: CKQ84_14660; purine-nucleoside phosphorylase: deoD; purine/pyrimidine-nucleoside phosphorylase: CKQ84_09640.
  P1,P4-Bis(5'-adenosyl)tetraphosphate => ADP. P1,P4-Bis(5'-adenosyl)tetraphosphate + H2O <=> 2 ADP (R00125, EC 3.6.1.41). Catalysed by bis(5'-nucleosyl)-tetraphosphatase (symmetrical): CKQ84_02580.
  ATP => AMP. ATP + H2O <=> AMP + Diphosphate (R00087, EC 3.6.1.9). Catalysed by nucleoside triphosphate diphosphatase: CKQ84_14125.
  ATP => 3',5'-Cyclic AMP. ATP <=> 3',5'-Cyclic AMP + Diphosphate (R00089, EC 4.6.1.1). Catalysed by adenylate cyclase: CKQ84_01660; adenylate cyclase, class 1: CKQ84_05575; adenylate cyclase, class 2: CKQ84_12500.
  3',5'-Cyclic AMP => AMP. 3',5'-Cyclic AMP + H2O <=> AMP (R00191, EC 3.1.4.53). Catalysed by 3',5'-cyclic-AMP phosphodiesterase: CKQ84_12055.
  ATP => dATP. ATP + Formate <=> dATP + CO2 + H2O (R11634, EC 1.1.98.6). Catalysed by ribonucleoside-triphosphate reductase (formate): CKQ84_23150.
  GMP <=> Guanosine. ATP + Guanosine <=> ADP + GMP (R01228, EC 2.7.1.73). Catalysed by inosine kinase: CKQ84_17685.
  Guanine => GMP. GMP + Diphosphate <=> Guanine + 5-Phospho-alpha-D-ribose 1-diphosphate (R01229, EC 2.4.2.8). Catalysed by hypoxanthine phosphoribosyltransferase: hpt.
  dGTP => dGMP. dGTP + H2O <=> dGMP + Diphosphate (R01855, EC 3.6.1.-). Catalysed by XTP/dITP diphosphohydrolase: rdgB (CKQ84_14880).
  dGMP <=> Deoxyguanosine. dGMP + H2O <=> Deoxyguanosine + Orthophosphate (R01968, EC 3.1.3.5, 3.1.3.89). Catalysed by 5'-nucleotidase: CKQ84_15055; 5'-nucleotidase: CKQ84_22700; 5'/3'-nucleotidase: CKQ84_14375; 5'-deoxynucleotidase: CKQ84_19565; 5'-nucleotidase / UDP-sugar diphosphatase: ushA.
  dGMP <=> dGDP. ATP + dGMP <=> ADP + dGDP (R02090, EC 2.7.4.8). Catalysed by guanylate kinase: CKQ84_10150.
  N6-Succino-2-amino-2'-deoxyadenylate => dZMP. N6-Succino-2-amino-2'-deoxyadenylate <=> dZMP + Fumarate (R12851, EC 4.3.2.2). Catalysed by adenylosuccinate lyase: CKQ84_21255.
  dZMP => dZDP. dZMP + ATP <=> dZDP + ADP (R12852, EC 2.7.4.8). Catalysed by guanylate kinase: CKQ84_10150.
  dZDP => dZTP. dZDP + ATP <=> dZTP + ADP (R12853, EC 2.7.4.6). Catalysed by nucleoside-diphosphate kinase: CKQ84_20775.
  Deoxyguanosine <=> Guanine. Deoxyguanosine + Orthophosphate <=> Guanine + 2-Deoxy-D-ribose 1-phosphate (R01969, EC 2.4.2.1). Catalysed by purine-nucleoside phosphorylase: CKQ84_14660; purine-nucleoside phosphorylase: deoD.
  dGTP => Deoxyguanosine. dGTP + H2O <=> Deoxyguanosine + Triphosphate (R01856, EC 3.1.5.1). Catalysed by dGTPase: CKQ84_19560.
  GTP => GMP. GTP + H2O <=> GMP + Diphosphate (R00426, EC 3.6.1.9). Catalysed by nucleoside triphosphate diphosphatase: CKQ84_14125.
  GTP => Guanosine 3'-diphosphate 5'-triphosphate. ATP + GTP <=> AMP + Guanosine 3'-diphosphate 5'-triphosphate (R00429, EC 2.7.6.5). Catalysed by GTP pyrophosphokinase: CKQ84_14080; GTP diphosphokinase / guanosine-3',5'-bis(diphosphate) 3'-diphosphatase: CKQ84_10140.
  Guanosine 3'-diphosphate 5'-triphosphate <=> Guanosine 3',5'-bis(diphosphate). Guanosine 3'-diphosphate 5'-triphosphate + H2O <=> Guanosine 3',5'-bis(diphosphate) + Orthophosphate (R03409, EC 3.6.1.11, 3.6.1.40). Catalysed by exopolyphosphatase / guanosine-5'-triphosphate,3'-diphosphate pyrophosphatase: CKQ84_05435, CKQ84_21925.
  Guanosine 3',5'-bis(diphosphate) <=> GDP. Guanosine 3',5'-bis(diphosphate) + H2O <=> GDP + Diphosphate (R00336, EC 3.1.7.2). Catalysed by GTP diphosphokinase / guanosine-3',5'-bis(diphosphate) 3'-diphosphatase: CKQ84_10140.
  GTP => 3',5'-Cyclic GMP. GTP <=> 3',5'-Cyclic GMP + Diphosphate (R00434, EC 4.6.1.1). Catalysed by adenylate cyclase: CKQ84_01660; adenylate cyclase, class 1: CKQ84_05575; adenylate cyclase, class 2: CKQ84_12500.
  GTP => dGTP. GTP + Formate <=> dGTP + CO2 + H2O (R11633, EC 1.1.98.6). Catalysed by ribonucleoside-triphosphate reductase (formate): CKQ84_23150.
  ITP => IDP. ITP + H2O <=> IDP + Orthophosphate (R00719, EC 3.6.1.73). Catalysed by inosine/xanthosine triphosphatase: CKQ84_03430.
  IDP <=> ITP. ATP + IDP <=> ADP + ITP (R00722, EC 2.7.4.6). Catalysed by nucleoside-diphosphate kinase: CKQ84_20775.
  ITP => IMP. ITP + H2O <=> IMP + Diphosphate (R00720, EC 3.6.1.66). Catalysed by XTP/dITP diphosphohydrolase: rdgB; nucleoside triphosphate diphosphatase: CKQ84_14125.
  ADP-ribose => D-Ribose 5-phosphate. ADP-ribose + H2O <=> AMP + D-Ribose 5-phosphate (R01054, EC 3.6.1.13, 3.6.1.-). Catalysed by ADP-ribose diphosphatase: CKQ84_12045; ADP compounds hydrolase: CKQ84_09085.
  alpha-D-Ribose 1-phosphate <=> D-Ribose 5-phosphate (R01057, EC 5.4.2.2, 5.4.2.7). Catalysed by phosphoglucomutase: CKQ84_19620; phosphopentomutase: CKQ84_13750.
  XTP => Xanthosine 5'-phosphate. XTP + H2O <=> Xanthosine 5'-phosphate + Diphosphate (R02720, EC 3.6.1.66). Catalysed by XTP/dITP diphosphohydrolase: rdgB.
  dIDP <=> dITP. ATP + dIDP <=> ADP + dITP (R03530, EC 2.7.4.6). Catalysed by nucleoside-diphosphate kinase: CKQ84_20775.
  dITP => 2'-Deoxyinosine 5'-phosphate. dITP + H2O <=> 2'-Deoxyinosine 5'-phosphate + Diphosphate (R03531, EC 3.6.1.66). Catalysed by XTP/dITP diphosphohydrolase: rdgB.
  2',3'-Cyclic AMP => 3'-AMP. 2',3'-Cyclic AMP + H2O <=> 3'-AMP (R03537, EC 3.1.4.16). Catalysed by 2',3'-cyclic-nucleotide 2'-phosphodiesterase / 3'-nucleotidase: cpdB (CKQ84_17130).
  3'-AMP => Adenosine. 3'-AMP + H2O <=> Adenosine + Orthophosphate (R01562, EC 3.1.3.6). Catalysed by 2',3'-cyclic-nucleotide 2'-phosphodiesterase / 3'-nucleotidase: cpdB; 5'/3'-nucleotidase: CKQ84_14375.
  2',3'-Cyclic GMP => Guanosine 3'-phosphate. 2',3'-Cyclic GMP + H2O <=> Guanosine 3'-phosphate (R05135, EC 3.1.4.16). Catalysed by 2',3'-cyclic-nucleotide 2'-phosphodiesterase / 3'-nucleotidase: cpdB.
  Guanosine 3'-phosphate => Guanosine. Guanosine 3'-phosphate + H2O <=> Guanosine + Orthophosphate (R02148, EC 3.1.3.6). Catalysed by 2',3'-cyclic-nucleotide 2'-phosphodiesterase / 3'-nucleotidase: cpdB; 5'/3'-nucleotidase: CKQ84_14375.
  Sulfate => Adenylyl sulfate. ATP + Sulfate <=> Diphosphate + Adenylyl sulfate (R00529, EC 2.7.7.4). Catalysed by sulfate adenylyltransferase subunit 1: CKQ84_12755; sulfate adenylyltransferase subunit 2: CKQ84_12750.
  Adenylyl sulfate => 3'-Phosphoadenylyl sulfate. ATP + Adenylyl sulfate <=> ADP + 3'-Phosphoadenylyl sulfate (R00509, EC 2.7.1.25). Catalysed by adenylylsulfate kinase: cysC (CKQ84_12765).

This pathway is Purine metabolism - Shewanella sp. WE21.
KEGG pathway shew00230
Class: Metabolism > Nucleotide metabolism

Modules complete in this genome
  De novo purine biosynthesis, PRPP + glutamine => IMP (M00048)
  Adenine ribonucleotide biosynthesis, IMP => ADP,ATP (M00049)
  Guanine ribonucleotide biosynthesis, IMP => GDP,GTP (M00050)
  Deoxyribonucleotide biosynthesis, ADP/GDP/CDP/UDP => dATP/dGTP/dCTP/dUTP (M00053)
  PRPP biosynthesis, ribose-5P => PRPP (M00005)
